One subsystem of AGORA2 Enterobacter timonensis DSM 101775, a genome-scale metabolic model of Enterobacter timonensis DSM 101775, version 2.01: 3 reactions and 3 genes.

- 4-nitrophenyl phosphate(2-) + H2O => H+ + phosphate + 4-Hydroxynitrobenzene, p-Nitrophenol in the cytosol. 4-Nitrophenyl phosphate phosphohydrolase (EC 3.1.3.1, 3.1.3.2, 3.1.3.41), encoded by BN3796_RS09790.
- Benzamide + H2O => benzoate + Ammonium in the cytosol. Acylamide aminohydrolase (EC 3.5.1.4), encoded by BN3796_RS09460.
- H+ + NADH + O2 + Vanillate => Protocatechuate + formaldehyde + H2O + NAD+ in the cytosol. vanillate:oxygen oxidoreductase (demethylating), encoded by BN3796_RS06135.

Genes: BN3796_RS09790, BN3796_RS09460, BN3796_RS06135

Subsystem: Aminobenzoate degradation